1174_or_mb1_mdr_rdr_dp_mb2_lib_bz_fix (JorgeAEP/JorgeEspejel_MasterThesis): Cofactor and Prosthetic Group Biosynthesis
Organism: an organism or community that the file does not name
122 reactions and 126 genes.
The model file names no subsystems; reactions are grouped by the subsystem or pathway that their identifiers have in BiGG, VMH, KEGG or MetaCyc, so a group may be only a fragment of its pathway.

reaction | equation | compartment | EC | gene rule | PMID
ACPS1: Acyl-carrier protein synthase | Apoprotein + Coenzyme A -> Acyl carrier protein + Adenosine 3',5'-bisphosphate | cytosol | 2.7.8.7 | CMLODL_02871 or CMLODL_03826 or CMLODL_04928 | -
ADCS: 4-amino-4-deoxychorismate synthase | Chorismate + L-Glutamine -> 4-amino-4-deoxychorismate + L-Glutamate | cytosol | 2.6.1.85 | CMLODL_00766 | -
ADCL: 4-aminobenzoate synthase | 4-amino-4-deoxychorismate -> 4-Aminobenzoate + H+ + Pyruvate | cytosol | 4.1.3.38 | CMLODL_00766 | -
DHPS2: Dihydropteroate synthase | 4-Aminobenzoate + 6-hydroxymethyl-dihydropterin pyrophosphate -> Dihydropteroate + Diphosphate | cytosol | 2.5.1.15 | CMLODL_02459 | -
DHFS: Dihydrofolate synthase | ATP + Dihydropteroate + L-Glutamate -> ADP + 7,8-Dihydrofolate + H+ + Phosphate | cytosol | 6.3.2.12, 6.3.2.17 | CMLODL_01353 | -
DHFR: Dihydrofolate reductase | 7,8-Dihydrofolate + H+ + Nicotinamide adenine dinucleotide phosphate - reduced <-> Nicotinamide adenine dinucleotide phosphate + 5,6,7,8-Tetrahydrofolate | cytosol | 1.5.1.3 | CMLODL_01765 or CMLODL_04882 | -
DXPS: 1-deoxy-D-xylulose 5-phosphate synthase | Glyceraldehyde 3-phosphate + H+ + Pyruvate -> CO2 + 1-deoxy-D-xylulose 5-phosphate | cytosol | 2.2.1.7 | CMLODL_01542 | -
DXPRIi: 1-deoxy-D-xylulose reductoisomerase | 1-deoxy-D-xylulose 5-phosphate + H+ + Nicotinamide adenine dinucleotide phosphate - reduced -> 2-C-methyl-D-erythritol 4-phosphate + Nicotinamide adenine dinucleotide phosphate | cytosol | 1.1.1.267 | CMLODL_03017 | -
MEPCT: 2-C-methyl-D-erythritol 4-phosphate cytidylyltransferase | 2-C-methyl-D-erythritol 4-phosphate + CTP + H+ -> 4-(cytidine 5'-diphospho)-2-C-methyl-D-erythritol + Diphosphate | cytosol | 2.7.7.60 | CMLODL_03092 | -
CDPMEK: 4-(cytidine 5'-diphospho)-2-C-methyl-D-erythritol kinase | 4-(cytidine 5'-diphospho)-2-C-methyl-D-erythritol + ATP -> 2-phospho-4-(cytidine 5'-diphospho)-2-C-methyl-D-erythritol + ADP + H+ | cytosol | 2.7.1.148 | CMLODL_01622 | -
MECDPS: 2-C-methyl-D-erythritol 2,4-cyclodiphosphate synthase | 2-phospho-4-(cytidine 5'-diphospho)-2-C-methyl-D-erythritol -> 2-C-methyl-D-erythritol 2,4-cyclodiphosphate + CMP | cytosol | 4.6.1.12 | CMLODL_03091 | -
MECDPDH2: 2C-methyl-D-erythritol 2,4 cyclodiphosphate dehydratase | 2-C-methyl-D-erythritol 2,4-cyclodiphosphate + Nicotinamide adenine dinucleotide - reduced -> 1-hydroxy-2-methyl-2-(E)-butenyl 4-diphosphate + H2O + Nicotinamide adenine dinucleotide | cytosol | - | CMLODL_02975 | -
DMPPS: 1-hydroxy-2-methyl-2-(E)-butenyl 4-diphosphate reductase (dmpp) | 1-hydroxy-2-methyl-2-(E)-butenyl 4-diphosphate + H+ + Nicotinamide adenine dinucleotide - reduced -> Dimethylallyl diphosphate + H2O + Nicotinamide adenine dinucleotide | cytosol | 1.17.1.2 | CMLODL_00822 or CMLODL_01739 | -
DMATT: Dimethylallyltranstransferase | Dimethylallyl diphosphate + Isopentenyl diphosphate -> Geranyl diphosphate + Diphosphate | cytosol | 2.5.1.1 | CMLODL_00164 or CMLODL_01541 | -
GRTT: Geranyltranstransferase | Geranyl diphosphate + Isopentenyl diphosphate -> Farnesyl diphosphate + Diphosphate | cytosol | 2.5.1.10 | CMLODL_00164 or CMLODL_01541 | -
HEMEOS: Heme O synthase | Farnesyl diphosphate + H2O + Protoheme -> Heme O C49H56FeN4O5 + Diphosphate | cytosol | 2.5.1.- | CMLODL_04084 | -
OCTDPS: Octaprenyl pyrophosphate synthase | Farnesyl diphosphate + 5 Isopentenyl diphosphate -> All-trans-Octaprenyl diphosphate + 5 Diphosphate | cytosol | 2.5.1.90 | CMLODL_00707 | -
HBZOPT: Hydroxybenzoate octaprenyltransferase | 4-Hydroxybenzoate + All-trans-Octaprenyl diphosphate -> 3-Octaprenyl-4-hydroxybenzoate + Diphosphate | cytosol | 2.5.1.39 | CMLODL_04761 | -
OPHBDC: Octaprenyl-hydroxybenzoate decarboxylase | 3-Octaprenyl-4-hydroxybenzoate + H+ -> 2-Octaprenylphenol + CO2 | cytosol | 4.1.1.98 | CMLODL_04603 or CMLODL_04605 or (CMLODL_04603 and CMLODL_04605) | -
OPHHX: 2-Octaprenylphenol hydroxylase | 2-Octaprenylphenol + 0.5 O2 -> 2-Octaprenyl-6-hydroxyphenol | cytosol | - | CMLODL_00732 | -
OPHHXy: 2-Octaprenylphenol hydroxylase (NADPH) | 2-Octaprenylphenol + H+ + Nicotinamide adenine dinucleotide phosphate - reduced + O2 -> 2-Octaprenyl-6-hydroxyphenol + H2O + Nicotinamide adenine dinucleotide phosphate | cytosol | - | CMLODL_04168 | -
IPDPS: 1-hydroxy-2-methyl-2-(E)-butenyl 4-diphosphate reductase (ipdp) | 1-hydroxy-2-methyl-2-(E)-butenyl 4-diphosphate + H+ + Nicotinamide adenine dinucleotide - reduced -> H2O + Isopentenyl diphosphate + Nicotinamide adenine dinucleotide | cytosol | 1.17.1.2 | CMLODL_00822 or CMLODL_01739 | -
PDX5PS: Pyridoxine 5'-phosphate synthase | 1-deoxy-D-xylulose 5-phosphate + Nicotinamide adenine dinucleotide + O-Phospho-4-hydroxy-L-threonine -> CO2 + 2 H2O + H+ + Nicotinamide adenine dinucleotide - reduced + Pyridoxine 5'-phosphate + Phosphate | cytosol | - | CMLODL_00686 or CMLODL_03827 or (CMLODL_00686 and CMLODL_03827) | -
PDX5POi: Pyridoxine 5'-phosphate oxidase | O2 + Pyridoxine 5'-phosphate -> Hydrogen peroxide + Pyridoxal 5'-phosphate | cytosol | 1.4.3.5 | CMLODL_03706 | -
ALATA_D2: D-alanine transaminase | D-Alanine + Pyridoxal 5'-phosphate -> Pyridoxamine 5'-phosphate + Pyruvate | cytosol | - | CMLODL_01977 | -
PYAM5PO: Pyridoxamine 5'-phosphate oxidase | H2O + O2 + Pyridoxamine 5'-phosphate -> Hydrogen peroxide + Ammonium + Pyridoxal 5'-phosphate | cytosol | 1.4.3.5 | CMLODL_03706 | -
ALATA_L2: Alanine transaminase | L-Alanine + Pyridoxal 5'-phosphate -> Pyridoxamine 5'-phosphate + Pyruvate | cytosol | - | CMLODL_01977 | -
THZPSN: Thiazole phosphate synthesis | ATP + L-Cysteine + 1-deoxy-D-xylulose 5-phosphate + L-Tyrosine -> 4-Hydroxy-benzyl alcohol + 4-Methyl-5-(2-phosphoethyl)-thiazole + L-Alanine + AMP + CO2 + H2O + H+ + Diphosphate | cytosol | - | CMLODL_00276 or CMLODL_01288 or CMLODL_01289 or CMLODL_02797 or CMLODL_03130 or (CMLODL_01289 and CMLODL_03130) or (CMLODL_02797 and CMLODL_03130) | -
TMPPP: Thiamine-phosphate diphosphorylase | 2-Methyl-4-amino-5-hydroxymethylpyrimidine diphosphate + 4-Methyl-5-(2-phosphoethyl)-thiazole + H+ -> Diphosphate + Thiamin monophosphate | cytosol | 2.5.1.3 | CMLODL_01287 or CMLODL_01291 | -
TMPK: Thiamine-phosphate kinase | ATP + Thiamin monophosphate -> ADP + Thiamine diphosphate | cytosol | 2.7.4.16 | CMLODL_00276 | -
TDP: Thiamin pyrophosphatase | H2O + Thiamine diphosphate -> H+ + Phosphate + Thiamin monophosphate | cytosol | 3.6.1.-, 3.6.1.15 | CMLODL_05095 | -
AOXSr: 8-amino-7-oxononanoate synthase | L-Alanine + H+ + Pimeloyl-CoA <-> 8-Amino-7-oxononanoate + CO2 + Coenzyme A | cytosol | 2.3.1.47 | CMLODL_02245 or CMLODL_04409 | -
AMAOTr: Adenosylmethionine-8-amino-7-oxononanoate transaminase | 8-Amino-7-oxononanoate + S-Adenosyl-L-methionine <-> S-Adenosyl-4-methylthio-2-oxobutanoate + 7,8-Diaminononanoate | cytosol | 2.6.1.62 | CMLODL_02243 | -
DBTS: Dethiobiotin synthase | ATP + CO2 + 7,8-Diaminononanoate -> ADP + Dethiobiotin + 3 H+ + Phosphate | cytosol | 6.3.3.3 | CMLODL_02244 | -
BTS4: Biotin synthase | S-Adenosyl-L-methionine + Dethiobiotin + Sulfur -> Biotin + 5'-Deoxyadenosine + H+ + L-Methionine | cytosol | 2.8.1.6 | CMLODL_02242 | -
5DOAN: 5'-deoxyadenosine nuclosidase | 5'-Deoxyadenosine + H2O -> 5'-deoxyribose + Adenine | cytosol | - | CMLODL_05089 | -
GLUCYS: Gamma-glutamylcysteine synthetase | ATP + L-Cysteine + L-Glutamate -> ADP + Gamma-L-Glutamyl-L-cysteine + H+ + Phosphate | cytosol | 6.3.2.2 | - | -
GTHS: Glutathione synthetase | ATP + Gamma-L-Glutamyl-L-cysteine + Glycine -> ADP + Reduced glutathione + H+ + Phosphate | cytosol | 6.3.2.3 | CMLODL_05052 | -
FALGTHLs: Formaldehyde glutathione ligase (spontaneous) | Formaldehyde + Reduced glutathione <-> Hydroxymethylglutathione | cytosol | 4.4.1.22 | none (spontaneous) | -
FALDH2: Formaldehyde dehydrogenase | Hydroxymethylglutathione + Nicotinamide adenine dinucleotide <-> S-Formylglutathione + H+ + Nicotinamide adenine dinucleotide - reduced | cytosol | 1.1.1.284 | CMLODL_03856 | -
SFGTHi: S-Formylglutathione hydralase | S-Formylglutathione + H2O -> Formate + Reduced glutathione + H+ | cytosol | 3.1.2.12 | CMLODL_03855 | -
GTHOr: Glutathione oxidoreductase | Oxidized glutathione + H+ + Nicotinamide adenine dinucleotide phosphate - reduced <-> 2 Reduced glutathione + Nicotinamide adenine dinucleotide phosphate | cytosol | 1.8.1.7 | CMLODL_04427 or (CMLODL_00517 and CMLODL_01257) | -
GLUTRS: Glutamyl-tRNA synthetase | ATP + L-Glutamate + TRNA (Glu) -> AMP + L-Glutamyl-tRNA(Glu) + Diphosphate | cytosol | 6.1.1.17, 6.1.1.24 | CMLODL_01358 | -
GLUTRR: Glutamyl-tRNA reductase | L-Glutamyl-tRNA(Glu) + H+ + Nicotinamide adenine dinucleotide phosphate - reduced -> L-Glutamate 1-semialdehyde + Nicotinamide adenine dinucleotide phosphate + TRNA (Glu) | cytosol | 1.2.1.70 | CMLODL_00720 | -
G1SAT: Glutamate-1-semialdehyde aminotransferase | L-Glutamate 1-semialdehyde <-> 5-Amino-4-oxopentanoate | cytosol | 5.4.3.8 | CMLODL_04158 | -
PPBNGS: Porphobilinogen synthase | 2 5-Amino-4-oxopentanoate -> 2 H2O + H+ + Porphobilinogen | cytosol | 4.2.1.24 | CMLODL_00087 | -
HMBS: Hydroxymethylbilane synthase | H2O + 4 Porphobilinogen -> Hydroxymethylbilane + 4 Ammonium | cytosol | 2.5.1.61, 4.3.1.8 | CMLODL_01134 | -
UPP3S: Uroporphyrinogen-III synthase | Hydroxymethylbilane -> H2O + Uroporphyrinogen III | cytosol | 4.2.1.75 | - | -
UPP3MT: Uroporphyrinogen methyltransferase | 2 S-Adenosyl-L-methionine + Uroporphyrinogen III -> 2 S-Adenosyl-L-homocysteine + Dihydrosirohydrochlorin + H+ | cytosol | 2.1.1.107 | CMLODL_01136 or CMLODL_03388 | -
SHCHD2: Sirohydrochlorin dehydrogenase (NAD) | Dihydrosirohydrochlorin + Nicotinamide adenine dinucleotide -> H+ + Nicotinamide adenine dinucleotide - reduced + Sirohydrochlorin | cytosol | 1.3.1.76 | - | -
SHCHF: Sirohydrochlorin ferrochelatase | Fe2+ + Sirohydrochlorin -> 3 H+ + Siroheme | cytosol | 4.99.1.4 | - | -
UPPDC1: Uroporphyrinogen decarboxylase (uroporphyrinogen III) | 4 H+ + Uroporphyrinogen III -> 4 CO2 + Coproporphyrinogen III | cytosol | 4.1.1.37 | CMLODL_00325 | -
CPPPGO: Coproporphyrinogen oxidase (O2 required) | Coproporphyrinogen III + 2 H+ + O2 -> 2 CO2 + 2 H2O + Protoporphyrinogen IX | cytosol | 1.3.3.3 | CMLODL_02811 | -
PPPGO: Protoporphyrinogen oxidase (aerobic) | 1.5 O2 + Protoporphyrinogen IX -> 3 H2O + Protoporphyrin | cytosol | 1.3.3.4 | CMLODL_00089 or CMLODL_00718 or CMLODL_01948 | -
FCLT: Ferrochelatase | Fe2+ + Protoporphyrin -> 2 H+ + Protoheme | cytosol | 4.99.1.1 | CMLODL_02022 | -
CPPPGO2: Oxygen Independent coproporphyrinogen-III oxidase | 2 S-Adenosyl-L-methionine + Coproporphyrinogen III -> 2 CO2 + 2 5'-Deoxyadenosine + 2 L-Methionine + Protoporphyrinogen IX | cytosol | 1.3.98.3, 1.3.99.22 | CMLODL_02427 or CMLODL_03955 | -
OHPBAT: O-Phospho-4-hydroxy-L-threonine:2-oxoglutarate aminotransferase | L-Glutamate + 2-Oxo-3-hydroxy-4-phosphobutanoate <-> 2-Oxoglutarate + O-Phospho-4-hydroxy-L-threonine | cytosol | 2.6.1.52 | CMLODL_01743 | -
ADOCBIK: Adenosyl cobinamide kinase | Adenosyl cobinamide + ATP -> Adenosyl cobinamide phosphate + ADP + H+ | cytosol | 2.7.1.156 | CMLODL_02228 | -
AMMQLT8: S-adenosylmethione:2-demthylmenaquinole methyltransferase (menaquinone 8) | 2-Demethylmenaquinol 8 + S-Adenosyl-L-methionine -> S-Adenosyl-L-homocysteine + H+ + Menaquinol 8 | cytosol | 2.1.1.163 | CMLODL_00729 or CMLODL_05190 | -
AMMQT8_2: S-adenosylmethione:2-demethylmenaquinone methyltransferase | 2-Demethylmenaquinone 8 + S-Adenosyl-L-methionine -> S-Adenosyl-L-homocysteine + H+ + Menaquinone 8 | cytosol | - | CMLODL_00729 or CMLODL_02495 | -
ASPO4: L-aspartate oxidase | L-Aspartate + Menaquinone 8 -> H+ + Iminoaspartate + Menaquinol 8 | cytosol | - | CMLODL_00767 | -
QULNS: Quinolinate synthase | Dihydroxyacetone phosphate + Iminoaspartate -> 2 H2O + Phosphate + Quinolinate | cytosol | 2.5.1.72 | CMLODL_00765 | -
NNDPR: Nicotinate-nucleotide diphosphorylase (carboxylating) | 2 H+ + 5-Phospho-alpha-D-ribose 1-diphosphate + Quinolinate -> CO2 + Nicotinate D-ribonucleotide + Diphosphate | cytosol | 2.4.2.19 | CMLODL_00764 | -
AMPMS2: 4-amino-2-methyl-5-phosphomethylpyrimidine synthetase | 5-amino-1-(5-phospho-D-ribosyl)imidazole + H2O + Nicotinamide adenine dinucleotide -> 4-Amino-2-methyl-5-phosphomethylpyrimidine + 2 Formate + 3 H+ + Nicotinamide adenine dinucleotide - reduced | cytosol | - | CMLODL_01177 | -
PMPK: Phosphomethylpyrimidine kinase | 4-Amino-2-methyl-5-phosphomethylpyrimidine + ATP -> 2-Methyl-4-amino-5-hydroxymethylpyrimidine diphosphate + ADP | cytosol | 2.7.4.7 | CMLODL_01291 or CMLODL_04157 | -
2MAHMP: 2-Methyl-4-amino-5-hydroxymethylpyrimidine diphosphatase | 2-Methyl-4-amino-5-hydroxymethylpyrimidine diphosphate + H2O -> 4-Amino-2-methyl-5-phosphomethylpyrimidine + H+ + Phosphate | cytosol | - | CMLODL_05095 | -
ASP1DC: Aspartate 1-decarboxylase | L-Aspartate + H+ -> Beta-Alanine + CO2 | cytosol | 4.1.1.11, 4.1.1.15 | CMLODL_05093 | -
PANTS: Pantothenate synthase | Beta-Alanine + ATP + (R)-Pantoate -> AMP + H+ + (R)-Pantothenate + Diphosphate | cytosol | 6.3.2.1 | CMLODL_00761 | -
PNTK: Pantothenate kinase | ATP + (R)-Pantothenate -> D-4'-Phosphopantothenate + ADP + H+ | cytosol | 2.7.1.33 | CMLODL_04405 | -
PPNCL2: Phosphopantothenate-cysteine ligase | D-4'-Phosphopantothenate + CTP + L-Cysteine -> N-((R)-4-Phosphopantothenoyl)-L-cysteine + CMP + H+ + Diphosphate | cytosol | 6.3.2.5 | CMLODL_01708 | -
PPCDC: Phosphopantothenoylcysteine decarboxylase | N-((R)-4-Phosphopantothenoyl)-L-cysteine + H+ -> CO2 + Pantetheine 4'-phosphate | cytosol | 4.1.1.36 | CMLODL_01708 | -
PTPATi: Pantetheine-phosphate adenylyltransferase | ATP + H+ + Pantetheine 4'-phosphate -> Dephospho-CoA + Diphosphate | cytosol | 2.7.7.3 | CMLODL_01616 | -
DPCOAK: Dephospho-CoA kinase | ATP + Dephospho-CoA -> ADP + Coenzyme A + H+ | cytosol | 2.7.1.24 | CMLODL_00702 | -
ASPO3: L-aspartate oxidase | L-Aspartate + Ubiquinone-8 -> H+ + Iminoaspartate + Ubiquinol-8 | cytosol | - | CMLODL_00767 | -
ASPO5: L-aspartate oxidase | L-Aspartate + Fumarate -> H+ + Iminoaspartate + Succinate | cytosol | 1.5.99 | CMLODL_00767 | -
ASPO6: L-aspartate oxidase | L-Aspartate + O2 -> Hydrogen peroxide + H+ + Iminoaspartate | cytosol | 1.4.3.16 | CMLODL_00767 | -
CHCOAL: 6-carboxyhexanoate-CoA ligase | ATP + Coenzyme A + Pimelate -> AMP + Pimeloyl-CoA + Diphosphate | cytosol | 6.2.1.14 | - | -
DB4PS: 3,4-Dihydroxy-2-butanone-4-phosphate synthase | D-Ribulose 5-phosphate -> 3,4-dihydroxy-2-butanone 4-phosphate + Formate + H+ | cytosol | 4.1.99.12 | CMLODL_01190 or CMLODL_01962 | -
RBFSa: Riboflavin synthase | 4-(1-D-Ribitylamino)-5-aminouracil + 3,4-dihydroxy-2-butanone 4-phosphate -> 6,7-Dimethyl-8-(1-D-ribityl)lumazine + 2 H2O + Phosphate | cytosol | 2.5.1.78, 2.5.1.9 | CMLODL_00748 or CMLODL_01961 or CMLODL_01963 or (CMLODL_00748 and CMLODL_01963) | -
RBFSb: Riboflavin synthase | 2 6,7-Dimethyl-8-(1-D-ribityl)lumazine -> 4-(1-D-Ribitylamino)-5-aminouracil + Riboflavin | cytosol | 2.5.1.9 | CMLODL_00748 or CMLODL_01961 or CMLODL_01963 or (CMLODL_00748 and CMLODL_01963) | -
RBFK: Riboflavin kinase | ATP + Riboflavin -> H+ + ADP + FMN | cytosol | 2.7.1.26 | CMLODL_04011 | -
FMNAT: FMN adenylyltransferase | ATP + FMN + H+ -> Flavin adenine dinucleotide oxidized + Diphosphate | cytosol | 2.7.7.2 | CMLODL_01753 or CMLODL_04011 | -
FMNRx: FMN reductase | FMN + H+ + Nicotinamide adenine dinucleotide - reduced -> Reduced FMN + Nicotinamide adenine dinucleotide | cytosol | 1.5.1.-, 1.5.1.36, 1.5.1.39, 1.5.1.41, 1.5.1.42 | CMLODL_02068 | -
FMNRx2: FMN reductase | FMN + H+ + Nicotinamide adenine dinucleotide phosphate - reduced -> Reduced FMN + Nicotinamide adenine dinucleotide phosphate | cytosol | 1.5.1.-, 1.5.1.38, 1.5.1.39 | CMLODL_02068 or CMLODL_02374 | -
DHBSH_1: 2 3 dihydroxybenzoylserine hydrolase | 2,3-dihydroxybenzoylserine + H2O -> 2,3-Dihydroxybenzoate + L-Serine | cytosol | - | - | -
E4PD: Erythrose 4-phosphate dehydrogenase | D-Erythrose 4-phosphate + H2O + Nicotinamide adenine dinucleotide <-> 4-Phospho-D-erythronate + 2 H+ + Nicotinamide adenine dinucleotide - reduced | cytosol | 1.2.1.72 | CMLODL_05241 | -
PERD: Erythronate 4-phosphate (4per) dehydrogenase | 4-Phospho-D-erythronate + Nicotinamide adenine dinucleotide <-> H+ + Nicotinamide adenine dinucleotide - reduced + 2-Oxo-3-hydroxy-4-phosphobutanoate | cytosol | 1.1.1.290 | CMLODL_04566 | -
GDPDPK: GDP diphosphokinase | ATP + GDP -> AMP + H+ + Guanosine 3',5'-bis(diphosphate) | cytosol | 2.7.6.5 | CMLODL_03084 or CMLODL_03963 | -
PPGPPDP: Guanosine-3',5'-bis(diphosphate) 3'-diphosphatase | H2O + Guanosine 3',5'-bis(diphosphate) -> GDP + Diphosphate | cytosol | 3.1.7.2 | CMLODL_03963 | -
GTHRDHpp: Glutathione hydralase (periplasmic) | Reduced glutathione + H2O -> Cys Gly + L-Glutamate | periplasm | 3.4.19.13 | CMLODL_03207 | -
GTPCI: GTP cyclohydrolase I | GTP + H2O -> 2-Amino-4-hydroxy-6-(erythro-1,2,3-trihydroxypropyl)dihydropteridine triphosphate + Formate + H+ | cytosol | 3.5.4.16 | CMLODL_00744 | -
DNTPPA: Dihydroneopterin triphosphate pyrophosphatase | 2-Amino-4-hydroxy-6-(erythro-1,2,3-trihydroxypropyl)dihydropteridine triphosphate + H2O -> Dihydroneopterin monophosphate + H+ + Diphosphate | cytosol | 3.6.1.67 | CMLODL_00699 or CMLODL_00713 or CMLODL_00739 or CMLODL_05409 | -
DNMPPA: Dihydroneopterin monophosphate dephosphorylase | Dihydroneopterin monophosphate + H2O -> Dihydroneopterin + Phosphate | cytosol | 3.6.1.- | CMLODL_00713 or CMLODL_05409 | -
DHNPA2r: Dihydroneopterin aldolase reversible | Dihydroneopterin <-> 6-hydroxymethyl dihydropterin + Glycolaldehyde | cytosol | 4.1.2.25 | - | -
GTPCII2: GTP cyclohydrolase II (25drapp) | GTP + 3 H2O -> 2,5-Diamino-6-(ribosylamino)-4-(3H)-pyrimidinone 5'-phosphate + Formate + 2 H+ + Diphosphate | cytosol | 3.5.4.25 | CMLODL_01962 | -
DHPPDA2: Diaminohydroxyphosphoribosylaminopryrimidine deaminase (25drapp) | 2,5-Diamino-6-(ribosylamino)-4-(3H)-pyrimidinone 5'-phosphate + H2O + H+ -> 5-Amino-6-(5'-phosphoribosylamino)uracil + Ammonium | cytosol | 3.5.4.26 | CMLODL_01964 or CMLODL_02632 | -
APRAUR: 5-amino-6-(5-phosphoribosylamino)uracil reductase | 5-Amino-6-(5'-phosphoribosylamino)uracil + H+ + Nicotinamide adenine dinucleotide phosphate - reduced -> 5-Amino-6-(5'-phosphoribitylamino)uracil + Nicotinamide adenine dinucleotide phosphate | cytosol | 1.1.1.193 | CMLODL_01964 or CMLODL_02632 | -
PMDPHT: Pyrimidine phosphatase | 5-Amino-6-(5'-phosphoribitylamino)uracil + H2O -> 4-(1-D-Ribitylamino)-5-aminouracil + Phosphate | cytosol | 3.1.3.-, 3.1.3.104 | CMLODL_01961 or CMLODL_02023 | -
GTPDPK: GTP diphosphokinase | ATP + GTP -> AMP + Guanosine 3'-diphosphate 5'-triphosphate + H+ | cytosol | 2.7.6.5 | CMLODL_03084 | -
GDPTPDP: Guanosine 3'-diphosphate 5'-triphosphate 3'-diphosphatase | Guanosine 3'-diphosphate 5'-triphosphate + H2O -> GTP + Diphosphate | cytosol | 3.1.7.2 | CMLODL_03963 | -
GTPDPDP: Guanosine-5'-triphosphate,3'-diphosphate diphosphatase | Guanosine 3'-diphosphate 5'-triphosphate + H2O -> H+ + Phosphate + Guanosine 3',5'-bis(diphosphate) | cytosol | 3.6.1.11, 3.6.1.40 | CMLODL_02469 | -
HETZK: Hydroxyethylthiazole kinase | 4-Methyl-5-(2-hydroxyethyl)-thiazole + ATP -> 4-Methyl-5-(2-phosphoethyl)-thiazole + ADP + H+ | cytosol | 2.7.1.50 | - | -
HMPK1: Hydroxymethylpyrimidine kinase (ATP) | 4-Amino-5-hydroxymethyl-2-methylpyrimidine + ATP -> 4-Amino-2-methyl-5-phosphomethylpyrimidine + ADP + H+ | cytosol | 2.7.1.49 | CMLODL_01291 or CMLODL_04157 | -
ICHORS: Isochorismate synthase | Chorismate <-> Isochorismate | cytosol | 5.4.4.2 | - | -
LTHRK: L threonine kinase | ATP + L-Threonine -> ADP + H+ + L-Threonine O-3-phosphate | cytosol | 2.7.1.177 | CMLODL_03919 or CMLODL_03959 | -
THRPDC: L threonine phosphate decarboxylase | H+ + L-Threonine O-3-phosphate -> D-1-Aminopropan-2-ol O-phosphate + CO2 | cytosol | 4.1.1.81 | CMLODL_02247 | -
MOHMT: 3-methyl-2-oxobutanoate hydroxymethyltransferase | 3-Methyl-2-oxobutanoate + H2O + 5,10-Methylenetetrahydrofolate -> 2-Dehydropantoate + 5,6,7,8-Tetrahydrofolate | cytosol | 2.1.2.11 | CMLODL_00763 | -
DPR: 2-dehydropantoate 2-reductase | 2-Dehydropantoate + H+ + Nicotinamide adenine dinucleotide phosphate - reduced -> Nicotinamide adenine dinucleotide phosphate + (R)-Pantoate | cytosol | 1.1.1.169 | CMLODL_00079 or CMLODL_02515 | -
NADDP: NAD diphosphatase | H2O + Nicotinamide adenine dinucleotide -> AMP + 2 H+ + NMN | cytosol | 3.6.1.22, 3.6.1.9 | CMLODL_02778 or CMLODL_04067 | -
NMNAT: Nicotinamide-nucleotide adenylyltransferase | ATP + H+ + NMN -> Nicotinamide adenine dinucleotide + Diphosphate | cytosol | 2.7.7.1, 2.7.7.18 | CMLODL_02810 | -
NMNDA: Nicotinamide-nucleotide amidase | H2O + NMN -> Ammonium + Nicotinate D-ribonucleotide | cytosol | 3.5.1.42 | CMLODL_00273 | -
NADK: NAD kinase | ATP + Nicotinamide adenine dinucleotide -> ADP + H+ + Nicotinamide adenine dinucleotide phosphate | cytosol | 2.7.1.23 | CMLODL_01630 | -
NADN: NAD nucleosidase | H2O + Nicotinamide adenine dinucleotide -> ADPribose + H+ + Nicotinamide | cytosol | 3.2.2.5, 3.2.2.6, 3.5.1.- | - | -
NNAM: Nicotinamidase | H2O + Nicotinamide -> Nicotinate + Ammonium | cytosol | 3.5.1.19 | CMLODL_00419 or CMLODL_05459 | -
NADS1: NAD synthase (nh3) | ATP + Deamino-NAD+ + Ammonium -> AMP + H+ + Nicotinamide adenine dinucleotide + Diphosphate | cytosol | 6.3.1.5, 6.3.5.1 | CMLODL_00418 or CMLODL_02508 or CMLODL_05099 | -
NMNR: Nmn hydrolysis | H2O + NMN -> Phosphate + N Ribosylnicotinamide | extracellular space | 3.1.3.-, 3.1.3.5 | CMLODL_01763 | -
SUCBZS: O-succinylbenzoate-CoA synthase | 2-Succinyl-6-hydroxy-2,4-cyclohexadiene-1-carboxylate -> H2O + O-Succinylbenzoate | cytosol | 4.2.1.113 | - | -
SUCBZL: O-succinylbenzoate-CoA ligase | ATP + Coenzyme A + O-Succinylbenzoate -> AMP + Diphosphate + O-Succinylbenzoyl-CoA | cytosol | 6.2.1.26 | CMLODL_04955 | -
DHNCOAS: 1,4-dihydroxy-2-napthoyl-CoA synthase | H+ + O-Succinylbenzoyl-CoA -> 1,4-dihydroxy-2-napthoyl-CoA + H2O | cytosol | - | CMLODL_03573 | -
DHNCOAT: 1,4-dihydroxy-2-napthoyl-CoA thioesterase | 1,4-dihydroxy-2-napthoyl-CoA + H2O -> Coenzyme A + 1,4-Dihydroxy-2-naphthoate + H+ | cytosol | - | CMLODL_01958 or CMLODL_05367 | -
NPHS: Naphthoate synthase | O-Succinylbenzoyl-CoA -> Coenzyme A + 1,4-Dihydroxy-2-naphthoate | cytosol | 4.1.3.36 | CMLODL_03545 or CMLODL_03547 or CMLODL_03573 | -
TYRL: Tyrosine lyase | S-Adenosyl-L-methionine + Nicotinamide adenine dinucleotide phosphate - reduced + L-Tyrosine -> P-Cresol + 5'-Deoxyadenosine + Dehydroglycine + H+ + L-Methionine + Nicotinamide adenine dinucleotide phosphate | cytosol | 4.1.99.19 | CMLODL_01288 | -